Plant polysaccharide degradation in Escherichia coli str K 12 substr W3110
Subsystem of AGORA2 Escherichia coli str K 12 substr W3110, a genome-scale metabolic model of Escherichia coli str K 12 substr W3110, version 2.01. It holds 3 reactions and 1 gene.

reaction | equation | compartment | EC | gene rule | PMID
GALS3: a-galactosidase (melibiose) | Water + Melibiose => D-Galactose + D-glucose | cytosol | 3.2.1.22 | Y75_RS21495 | -
STYSGH: a-galactosidase (stachyose) | Water + Stachyose <=> D-Galactose + Raffinose | cytosol | 3.2.1.22 | Y75_RS21495 | -
RAFGH: Raffinose galactohydrolase | Water + Raffinose => D-Galactose + Sucrose | cytosol | 3.2.1.22 | Y75_RS21495 | -